phaeogem Ectocarpus sp6 SP: adenosine ribonucleotides de novo biosynthesis
Organism: Ectocarpus
3 reactions and 39 genes.

1. ATP:AMP phosphotransferase (ADENYL-KIN-RXN)
   ATP + AMP <=> 2 ADP  (cytosol)
   Genes: (Ecto_sp6_S_contig41_11929_1) or (Ecto_sp6_S_contig100_699_1) or (Ecto_sp6_S_contig21_6665_1) or (Ecto_sp6_S_contig39_11182_1 and Ecto_sp6_S_contig39_11181_1) or (Ecto_sp6_S_contig20_6255_1) or (Ecto_sp6_S_contig15_4060_1) or (Ecto_sp6_S_contig126_2475_1) or (Ecto_sp6_S_contig4_11520_1) or (Ecto_sp6_S_contig13_2698_1) or (Ecto_sp6_S_contig28_8349_1) or (Ecto_sp6_S_contig4_11519_1) or (Ecto_sp6_S_contig39_11179_1) or (Ecto_sp6_S_contig110_1490_1) or (Ecto_sp6_S_contig35_10378_1) or (Ecto_sp6_S_contig50_13429_1) or (Ecto_sp6_S_contig8_17207_1) or (Ecto_sp6_S_contig261_8055_1 and Ecto_sp6_S_contig348_10279_1) or (Ecto_sp6_S_contig39_11181_1) or (Ecto_sp6_S_contig39_11182_1) or (Ecto_sp6_S_contig16_4586_1) or (Ecto_sp6_S_contig24_7414_1) or (Ecto_sp6_S_contig4_11520_1 and Ecto_sp6_S_contig4_11519_1) or (Ecto_sp6_S_contig50_13430_1) or (Ecto_sp6_S_contig11_1305_1) or (Ecto_sp6_S_contig47_12817_1 and Ecto_sp6_S_contig24_7414_1) or (Ecto_sp6_S_contig107_1075_1 and Ecto_sp6_S_contig63_15226_1 and Ecto_sp6_S_contig296_8738_1 and Ecto_sp6_S_contig112_1516_1 and Ecto_sp6_S_contig296_8740_1 and Ecto_sp6_S_contig296_8739_1) or (Ecto_sp6_S_contig46_12668_1) or (Ecto_sp6_S_contig100_701_1) or (Ecto_sp6_S_contig4_11474_1) or (Ecto_sp6_S_contig143_3741_1 and Ecto_sp6_S_contig78_16906_1)

2. IMP:L-aspartate ligase (GDP-forming) (ADENYLOSUCCINATE-SYNTHASE-RXN)
   IMP + L-aspartate + GTP => N6-(1,2-dicarboxyethyl)AMP + phosphate + GDP + 2 H+  (cytosol)
   Genes: Ecto_sp6_S_contig49_12989_1

3. N6-(1,2-Dicarboxyethyl)AMP AMP-lyase (AMPSYN-RXN)
   N6-(1,2-dicarboxyethyl)AMP => AMP + fumarate  (cytosol)
   Genes: (Ecto_sp6_S_contig100_740_1) or (Ecto_sp6_S_contig100_738_1) or (Ecto_sp6_S_contig129_2601_1)